One subsystem of Path2Models BMID000000140491, a genome-scale metabolic model of Streptococcus pneumoniae serotype 2 (strain D39 / NCTC 7466): 1 reaction and 1 gene.
The model assigns no subsystems; reactions are grouped by the KEGG pathway of their KEGG reaction, so a group may be only a fragment of its pathway. Arrows are two-way because the pipeline did not curate directions.

reaction | equation | compartment | EC | gene rule | PMID
Phosphonoacetate phosphonohydrolase | H2O + hydrogen phosphonatoacetate(2-) <-> H(+) + acetate + phosphate | intracellular | 3.11.1.2 | SPD_1427 | -

Subsystem: Phosphonate and phosphinate metabolism